CfelisWinnie (maureencarey/paradigm): Reactions with no subsystem (part 1 of 2)
Organism: an organism or community that the file does not name
169 reactions and 50 genes.

- Glutaredoxin (oxidized) + 2 Reduced glutathione => Glutaredoxin (reduced) + Oxidized glutathione in the cytosol. Glutaredoxin reductase (EC 1.8.4.2), encoded by CF000331.mRNA-p1.
- 4-Methyl-2-oxopentanoate + H+ + Lipoamide => S-(3-Methylbutanoyl)-dihydrolipoamide + CO2 in the cytosol. 4-Methyl-2-oxopentanoate:lipoamide oxidoreductase(decarboxylating and acceptor-2-methylpropanoylating) (EC 1.2.4.4), encoded by CF002895.mRNA-p1.
- S-(3-Methylbutanoyl)-dihydrolipoamide + CoA => Dihydrolipoamide + Isovaleryl-CoA in the cytosol. Dihydrolipoyllysine-residue (2-methylpropanoyl)transferase, Isovaleryl-CoA forming, encoded by CF000978.mRNA-p1.
- Flavodoxin (oxidized) - obsolete + H+ + NADPH => Flavodoxin (reduced) - obsolete + NADP+ in the cytosol. Flavodoxin reductase (NADPH) (EC 1.19.1.1), encoded by CF003826.mRNA-p1.
- Fused thiol:disulfide interchange protein (oxidized) + Reduced thioredoxin => Fused thiol:disulfide interchange protein (reduced) + Oxidized thioredoxin in the cytosol. DsbD reductase, encoded by CF004030.mRNA-p1.
- H+ + NADH + Ubiquinone 6 => NAD+ + Ubiquinol 6 in the cytosol. NADH dehydrogenase  mitochondrial, encoded by CF001478.mRNA-p1.
- Geranyl diphosphate + Isopentenyl diphosphate => Farnesyl diphosphate + H+ + Diphosphate in the cytosol. Farnesyl pyrophosphate synthase, chloroplast, encoded by CF002760.mRNA-p1.
- 2-C-methyl-D-erythritol 2,4-cyclodiphosphate + Protein dithiol => 1-hydroxy-2-methyl-2-(E)-butenyl 4-diphosphate + H2O + H+ + Protein disulfide in the cytosol. 4-hydroxy-3-methylbut-2-en-1-yl diphosphate synthase, encoded by CF001400.mRNA-p1.
- Glycine + H+ + Lipoamide => S aminomethyldihydrolipoamide + CO2 in the cytosol. Glycine cleavage complex  lipoamide   mitochondrial, encoded by CF000803.mRNA-p1.
- Apocytochrome c + Protoheme C34H30FeN4O4 => Cytochrome c in the cytosol. Heme c ligase (chloroplast), encoded by CF002443.mRNA-p1.
- Periplasmic lipid A binding protein + 1' Phosphoethanolamin lipidIVa => 1' Phosphoethanolamin lipidIVa in the extracellular space. Phosphoethanolamine lipid IVa transport via vector periplasm to extracellular, encoded by CF002373.mRNA-p1.
- 2 Hexaprenyl 6 methoxyphenol + O2 => 2 Hexaprenyl 6 methoxy 1 4 benzoquinone + H2O in the cytosol. 2 Hexaprenyl 6 methoxyphenol monooxygenase  mitochondrial, encoded by CF000387.mRNA-p1.
- 2 Hexaprenyl 6 methoxy 1 4 benzoquinone + S-Adenosyl-L-methionine => 2 hexaprenyl 3 methyl 6 methoxy 1 4 benzoquinone + S-Adenosyl-L-homocysteine + H+ in the cytosol. 2 hexaprenyl 6 methoxy 1 4 benzoquinone methyltransferase  mitochondrial, encoded by CF000387.mRNA-p1.
- 2 hexaprenyl 3 methyl 6 methoxy 1 4 benzoquinone + 0.5 O2 => 2 hexaprenyl 3 methyl 5 hydroxy 6 methoxy 1 4 benzoquinone in the cytosol. 2 hexaprenyl 3 methyl 6 methoxy 1 4 benzoquinone monooxygenase  mitochondrial, encoded by CF000387.mRNA-p1.
- 2 hexaprenyl 3 methyl 5 hydroxy 6 methoxy 1 4 benzoquinone + S-Adenosyl-L-methionine => S-Adenosyl-L-homocysteine + H+ + Ubiquinone 6 in the cytosol. 2 hexaprenyl 3 methyl 5 hydroxy 6 methoxy 1 4 benzoquinone methyltransferase  mitochondrial, encoded by CF000387.mRNA-p1.
- 4-Hydroxybenzoate + All trans Hexaprenyl diphosphate => 3 Hexaprenyl 4 hydroxybenzoate + Diphosphate in the cytosol. Hydroxybenzoate octaprenyltransferase  mitochondrial, encoded by CF001624.mRNA-p1.
- H2O + Ubiquinone 6 + Spermidine => 1 3 Diaminopropane + 4-Aminobutanal + Ubiquinol 6 in the cytosol. Deoxyhypusine synthase  cytosolicmitochondrial, encoded by CF000404.mRNA-p1.
- ATP + GDP + H+ => ADP + GTP in the cytosol. ATP:GDP phosphotransferase, mitochondria, encoded by CF001507.mRNA-p1.
- Heme O C49H56FeN4O5 + NADH + O2 => H2O + Heme A C49H55FeN4O6 + NAD+ in the cytosol. Heme O monooxygenase  mitochondrial, encoded by CF003483.mRNA-p1 and CF004220.mRNA-p1 and CF004233.mRNA-p1.
- 2 Phosphatidylglycerol (ditetradec-7-enoyl, n-C14:1) => Cardiolipin (tetratetradec-7-enoyl, n-C14:1) + Glycerol in the extracellular space. Cardiolipin synthase (periplasmic, n-C14:1), encoded by CF001119.mRNA-p1.
- H+ + NADPH + Trans-Oct-2-enoyl-CoA => NADP+ + Octanoyl-CoA (n-C8:0CoA) in the cytosol. Trans-2-enoyl-CoA reductase (NADPH) (C8:0), encoded by CF002172.mRNA-p1.
- Trans-Dodec-2-enoyl-CoA + H+ + NADPH => Dodecanoyl-CoA (n-C12:0CoA) + NADP+ in the cytosol. Trans-2-enoyl-CoA reductase (NADPH) (C12:0), encoded by CF002172.mRNA-p1.
- (S)-Dihydroorotate + H+ + O2 => Hydrogen peroxide + Orotate in the cytosol. Dihydroorotate oxidase, mitochondria, encoded by CF003303.mRNA-p1.
- ATP + CoA + Itaconate => ADP + Itaconyl CoA + Phosphate in the cytosol. Itaconate  CoA ligase  ADP forming   mitochondrial, encoded by CF001407.mRNA-p1.
- H2O + Diphosphate => 2 Phosphate in the cytosol. Inorganic diphosphatase, encoded by CF002334.mRNA-p1.
- H2O + Diphosphate => 2 Phosphate in the cytosol. Inorganic pyrophosphatase, encoded by CF002334.mRNA-p1.
- ATP + Beta-D-Fructose 6-phosphate => ADP + Beta-D-Fructose 1,6-bisphosphate + H+ in the cytosol. Phosphofructokinase, encoded by CF004081.mRNA-p1.
- Beta-D-Fructose 1,6-bisphosphate => Dihydroxyacetone phosphate + Glyceraldehyde 3-phosphate in the cytosol. Fructose-bisphosphate aldolase, flagellar, encoded by CF000687.mRNA-p1.
- Dihydroxyacetone phosphate + D-Erythrose 4-phosphate => Sedoheptulose 1,7-bisphosphate in the cytosol. Sedoheptulose 1,7-bisphosphate D-glyceraldehyde-3-phosphate-lyase, encoded by CF000687.mRNA-p1.
- Dihydroxyacetone phosphate + Hydrogen peroxide => Glycerol 3-phosphate + O2 in the cytosol. Glycerol-3-phosphate oxidase, encoded by CF002255.mRNA-p1.
- 0.01 CDPdiacylglycerol yeast specific + Glycerol 3-phosphate => CMP + H+ + 0.01 Phosphatidylglycerophosphate yeast specific in the cytosol. CDP diacylglycerol  serine O phosphatidyltransferae  yeast specific  mitochondrial, encoded by CF004064.mRNA-p1.
- Beta-D-Fructose 1,6-bisphosphate => Dihydroxyacetone phosphate + Glyceraldehyde 3-phosphate in the cytosol. Fructose-bisphosphate aldolase, mitochondria, encoded by CF000687.mRNA-p1.
- Beta-D-Fructose 1,6-bisphosphate => Dihydroxyacetone phosphate + Glyceraldehyde 3-phosphate in the cytosol. Fructose-bisphosphate aldolase, encoded by CF000687.mRNA-p1.
- 2-(alpha-Hydroxyethyl)thiamine diphosphate + Lipoamide => S-Acetyldihydrolipoamide + Thiamine diphosphate in the cytosol. Pyruvate dehydrogenase (lipoamide), chloroplast irreversible, encoded by CF002895.mRNA-p1.
- 4-Methyl-2-oxopentanoate + H+ + Thiamine diphosphate => 3-Methyl-1-hydroxybutyl-ThPP + CO2 in the cytosol. 3-methyl-2-oxobutanoate dehydrogenase, 4-Methyl-2-oxopentanoate transforming, encoded by CF001535.mRNA-p1 and CF002895.mRNA-p1.
- 3-Methyl-1-hydroxybutyl-ThPP + Lipoamide => S-(3-Methylbutanoyl)-dihydrolipoamide + Thiamine diphosphate in the cytosol. 3-methyl-2-oxobutanoate dehydrogenase, 3-Methyl-1-hydroxybutyl-ThPP transforming, encoded by CF001535.mRNA-p1 and CF002895.mRNA-p1.
- 3-Methyl-2-oxobutanoate + H+ + Thiamine diphosphate => 2-Methyl-1-hydroxypropyl-ThPP + CO2 in the cytosol. 3-methyl-2-oxobutanoate dehydrogenase, encoded by CF001535.mRNA-p1 and CF002895.mRNA-p1.
- 2-Methyl-1-hydroxypropyl-ThPP + Lipoamide => S-(2-Methylpropanoyl)-dihydrolipoamide + Thiamine diphosphate in the cytosol. 3-methyl-2-oxobutanoate dehydrogenase, 2-Methyl-1-hydroxypropyl-ThPP transforming, encoded by CF001535.mRNA-p1 and CF002895.mRNA-p1.
- S-(2-Methylpropanoyl)-dihydrolipoamide + CoA => Dihydrolipoamide + Isobutyryl-CoA in the cytosol. Dihydrolipoyllysine-residue (2-methylpropanoyl)transferase, Isobutyryl-CoA forming, encoded by CF000978.mRNA-p1.
- (S)-3-Methyl-2-oxopentanoate + H+ + Thiamine diphosphate => 2-Methyl-1-hydroxybutyl-ThPP + CO2 in the cytosol. 3-methyl-2-oxobutanoate dehydrogenase, 3-Methyl-2-oxopentanoate transforming, encoded by CF001535.mRNA-p1 and CF002895.mRNA-p1.
- 2-Methyl-1-hydroxybutyl-ThPP + Lipoamide => S-(2-Methylbutanoyl)-dihydrolipoamide + Thiamine diphosphate in the cytosol. 3-methyl-2-oxobutanoate dehydrogenase, 2-Methyl-1-hydroxybutyl-ThPP transforming, encoded by CF001535.mRNA-p1 and CF002895.mRNA-p1.
- S-(2-Methylbutanoyl)-dihydrolipoamide + CoA => 2-Methylbutanoyl-CoA + Dihydrolipoamide in the cytosol. Dihydrolipoyllysine-residue (2-methylpropanoyl)transferase, 2-Methylbutanoyl-CoA forming, encoded by CF000978.mRNA-p1.
- Apocytochrome c + Protoheme C34H30FeN4O4 => Cytochrome c in the cytosol. Heme c ligase (mitochondria), encoded by CF002443.mRNA-p1.
- 2-(alpha-Hydroxyethyl)thiamine diphosphate + Lipoamide => S-Acetyldihydrolipoamide + Thiamine diphosphate in the cytosol. Pyruvate dehydrogenase (lipoamide), mitochondrial irreversible, encoded by CF002895.mRNA-p1.
- 2 H+ + 11-cis-Retinal => H2O + Rhodopsin in the cytosol. Rhodopsin retinyltransferase (spontaneous), encoded by CF004204.mRNA-p1.
- 1.6 Photon (451 to 526 nm, blue/green) + Rhodopsin => Bathorhodopsin in the cytosol. Rhodopsin photoisomerase (spontaneous, light-requiring), encoded by CF004204.mRNA-p1.
- Bathorhodopsin => Lumirhodopsin in the cytosol. Bathorhodopsin isomerase (spontaneous), encoded by CF004204.mRNA-p1.
- Lumirhodopsin => Metarhodopsin in the cytosol. Lumirhodopsin isomerase (spontaneous), encoded by CF004204.mRNA-p1.
- H2O + Metarhodopsin => 2 H+ + All-trans-Retinal in the cytosol. Metarhodopsin hydrolase (spontaneous), encoded by CF004204.mRNA-p1.
- Ubiquinone 6 + Succinate => Fumarate + Ubiquinol 6 in the cytosol. Succinate dehydrogenase  ubiquinone 6   mitochondrial, encoded by CF000808.mRNA-p1 and CF001745.mRNA-p1.
- FADH2 + Ubiquinone 6 => FAD + Ubiquinol 6 in the cytosol. Succinate dehydrogenase  ubiquinone 6   mitochondrial, encoded by CF000808.mRNA-p1 and CF001745.mRNA-p1.
- H+ + Trans-Hexadec-2-enoyl-CoA + NADPH => NADP+ + Palmitoyl-CoA (n-C16:0CoA) in the cytosol. Trans-2-enoyl-CoA reductase (NADPH) (C16:0), encoded by CF002172.mRNA-p1.
- H+ + NADH + Ubiquinone 6 => NAD+ + Ubiquinol 6 in the cytosol. NADH dehydrogenase  cytosolicmitochondrial, encoded by CF001478.mRNA-p1.
- H+ + Trans-Hex-2-enoyl-CoA + NADPH => Hexanoyl-CoA (n-C6:0CoA) + NADP+ in the cytosol. Trans-2-enoyl-CoA reductase (NADPH) (C6:0), encoded by CF002172.mRNA-p1.
- Trans-Dec-2-enoyl-CoA + H+ + NADPH => Decanoyl-CoA (n-C10:0CoA) + NADP+ in the cytosol. Trans-2-enoyl-CoA reductase (NADPH) (C10:0), encoded by CF002172.mRNA-p1.
- H+ + NADPH + Trans-Tetradec-2-enoyl-CoA => NADP+ + Tetradecanoyl-CoA (n-C14:0CoA) in the cytosol. Trans-2-enoyl-CoA reductase (NADPH) (C14:0), encoded by CF002172.mRNA-p1.
- 3-Phospho-D-glyceroyl phosphate + ADP => 3-Phospho-D-glycerate + ATP in the cytosol. Phosphoglycerate kinase, chloroplast, encoded by CF002905.mRNA-p1.
- CoA + GTP + Succinate => GDP + Phosphate + Succinyl-CoA in the cytosol. Succinyl-CoA ligase (GDP-forming), encoded by CF001407.mRNA-p1 and CF002660.mRNA-p1.
- O Acetyl L homoserine + Reduced thioredoxin + Thiosulfate => Acetate + H+ + L-Homocysteine + Sulfite + Oxidized thioredoxin in the cytosol. O-acetyl-L-homoserine acetate-lyase, encoded by CF002191.mRNA-p1 or CF003126.mRNA-p1.
- ATP + H2O + L-Methionine => S-Adenosyl-L-methionine + H+ + Phosphate + Diphosphate in the cytosol. Methionine adenosyltransferase, mitochondria, encoded by CF001358.mRNA-p1.
- 3 Hexaprenyl 4 5 dihydroxybenzoate + S-Adenosyl-L-methionine => 3 Hexaprenyl 4 hydroxy 5 methoxybenzoate + S-Adenosyl-L-homocysteine + H+ in the cytosol. S adenosyl L methionine3 hexaprenyl 4 5 dihydroxylate O methyltransferase  mitochondrial, encoded by CF000387.mRNA-p1.
- 2-Octaprenyl-6-hydroxyphenol (5 repeating units) + S-Adenosyl-L-methionine => 2-Octaprenyl-6-methoxyphenol (5 repeating units) + S-Adenosyl-L-homocysteine + H+ in the cytosol. OHPHM6n, encoded by CF001002.mRNA-p1.
- CoA + H+ + S Succinyldihydrolipoamide => Dihydrolipoamide + Succinyl-CoA in the cytosol. 2-oxoglutarate dehydrogenase E2 component, encoded by CF002999.mRNA-p1.
- 2 Plastocyanin(Cu2+) + Plastoquinol => 4 H+ + 2 Plastocyanin(Cu+) + Plastoquinone in the cytosol. Cytochrome b6/f complex, encoded by CF001378.mRNA-p1.
- ATP + CoA + H+ + Succinate => ADP + Phosphate + Succinyl-CoA in the cytosol. Succinyl-CoA ligase (ADP-forming), encoded by CF001407.mRNA-p1 and CF002660.mRNA-p1.
- ATP + H2O => ADP + Chlorophyllide a + H+ + Phosphate in the cytosol. Chlorophyllide a transport via ABC system, thylakoid lumen, encoded by CF001890.mRNA-p1.
- ATP + Chlorophyllide a + H2O => ADP + H+ + Phosphate in the cytosol. Chlorophyllide a transport via ABC system, thylakoid lumen, encoded by CF001890.mRNA-p1.
- 0.1364 L-Alanyl-tRNA(Ala) + 0.1349 L-Arginyl-tRNA(Arg) + 0.6245 L-Asparaginyl-tRNA(Asn) + 0.2994 L-Aspartyl-tRNA(Asp) + 0.0674 L-Cysteinyl-tRNA(Cys) + 0.1 N Formylmethionyl tRNA + 0.1353 L-Glutaminyl-tRNA(Gln) + 0.3505 L-Glutamyl-tRNA(Glu) + 0.1827 Glycyl-tRNA(Gly) + 0.1063 L-Histidyl-tRNA(His) + 0.3566 L-Isoleucyl-tRNA(Ile) + 0.3405 L-Leucyl-tRNA(Leu) + 0.5124 L-Lysine-tRNA (Lys) + 0.1019 L-Methionyl-tRNA (Met) + 0.1823 L-Phenylalanyl-tRNA(Phe) + 0.1085 L-Prolyl-tRNA(Pro) + 0.3055 L-Seryl-tRNA(Ser) + 0.2045 L-Threonyl-tRNA(Thr) + 0.02095 L-Tryptophanyl-tRNA(Trp) + 0.1379 L-Tyrosyl-tRNA(Tyr) + 0.203 L-Valyl-tRNA(Val) => protein in the cytosol. protein aggregate reaction for biomass, no gene assigned.
- 1 2 Diacyl sn glycerol didodecanoyl n C120 => diacyl - phosphatidylglycerol (total) in the cytosol. dgl_prod2, no gene assigned.
- 0.2 acyl - phosphatidylglycerol (total) + 4 diacyl - phosphatidylglycerol (total) + 35 Phosphatidylcholine (total) + 18 Phosphatidylethanolamine (total) + 1.5 Phosphatidylglycerol (total) + 4.25 Phosphatidylinositol (total) + 0.519 holesterol + 14 Sphingomyelin (generic) + 1.5 triacylglycerols (total) => lipid in the cytosol. lipid aggregate reaction for biomass, no gene assigned.
- 1 2 Diacyl sn glycerol dihexadec 9 enoyl n C161 => diacyl - phosphatidylglycerol (total) in the cytosol. dgl_prod6, no gene assigned.
- 1 2 Diacyl sn glycerol ditetradecanoyl n C140 => diacyl - phosphatidylglycerol (total) in the cytosol. dgl_prod3, no gene assigned.
- 1 2 Diacyl sn glycerol ditetradec 7 enoyl n C141 => diacyl - phosphatidylglycerol (total) in the cytosol. dgl_prod4, no gene assigned.
- diacylglycerols (total) => diacyl - phosphatidylglycerol (total) in the cytosol. dgl_prod1, no gene assigned.
- 1 2 Diacyl sn glycerol dioctadecanoyl n C180 => diacyl - phosphatidylglycerol (total) in the cytosol. dgl_prod7, no gene assigned.
- 1 2 Diacyl sn glycerol dioctadec 11 enoyl n C181 => diacyl - phosphatidylglycerol (total) in the cytosol. dgl_prod8, no gene assigned.
- 1 2 Diacyl sn glycerol dihexadecanoyl n C160 => diacyl - phosphatidylglycerol (total) in the cytosol. dgl_prod5, no gene assigned.
- 1-hexadecanoyl-sn-glycerol 3-phosphate + Cis-octadec-9-enoyl-[acyl-carrier protein] ((9Z)-n-C18:1) => Acyl carrier protein + 1-hexadecanoyl,2-(9Z)-octadecenoyl-sn-glycerol 3-phosphate in the cytosol. 1-hexadecanoyl-sn-glycerol 3-phosphate O-acyltransferase ((9Z)-C18:1) (ACP substrate), encoded by CF001385.mRNA-p1.
- Acyl carrier protein + ATP + Octadecenoate (n-C18:1) => AMP + H+ + Cis-octadec-11-enoyl-[acyl-carrier protein] (n-C18:1) + Diphosphate in the cytosol. Long-chain-fatty-acid-[acyl-carrier-protein] ligase (18:1(11Z)), encoded by CF003219.mRNA-p1.
- 1-octadec-9-enoyl-sn-glycerol 3-phosphate + Cis-octadec-11-enoyl-[acyl-carrier protein] (n-C18:1) => Acyl carrier protein + 1-(9Z)-octadecenoyl,2-(11Z)-octadecenoyl-sn-glycerol 3-phosphate in the cytosol. 1-octadec-9-enoyl-sn-glycerol 3-phosphateO-acyltransferase ((11Z)-C18:1) (ACP substrate), encoded by CF001385.mRNA-p1.
- Acyl carrier protein + ATP + Octadecenoate (18:1(9Z)) => AMP + H+ + Cis-octadec-9-enoyl-[acyl-carrier protein] ((9Z)-n-C18:1) + Diphosphate in the cytosol. Long-chain-fatty-acid-[acyl-carrier-protein] ligase (18:1(9Z)), encoded by CF003219.mRNA-p1.
- 1-octadec-11-enoyl-sn-glycerol 3-phosphate + Cis-octadec-9-enoyl-[acyl-carrier protein] ((9Z)-n-C18:1) => Acyl carrier protein + 1-(11Z)-octadecenoyl,2-(9Z)-octadecenoyl-sn-glycerol 3-phosphate in the cytosol. 1-octadec-11-enoyl-sn-glycerol 3-phosphate O-acyltransferase ((9Z)-C18:1) (ACP substrate), encoded by CF001385.mRNA-p1.
- Acyl carrier protein + ATP + Octadecanoate (n-C18:0) => AMP + H+ + Octadecanoyl-ACP (n-C18:0ACP) + Diphosphate in the cytosol. Long-chain-fatty-acid-[acyl-carrier-protein] ligase (18:0), encoded by CF003219.mRNA-p1.
- Oxidized ferredoxin + 4 NADPH + O2 + Octadecanoyl-ACP (n-C18:0ACP) => Reduced ferredoxin + 2 H2O + 4 NADP+ + Cis-octadec-9-enoyl-[acyl-carrier protein] ((9Z)-n-C18:1) in the cytosol. Stearoyl-[acyl-carrier-protein] delta9-desaturase ((9Z)-n-C18:1), encoded by CF002567.mRNA-p1.
- 6 Reduced ferredoxin + Nitrite => 6 Oxidized ferredoxin + 2 H2O + 4 H+ + Ammonium in the cytosol. Ammonia:ferredoxin oxidoreductase, encoded by CF002567.mRNA-p1.
- Digalactosyldiacylglycerol (1-(9Z,12Z)-octadecadienoyl,2-(7Z,10Z)-hexadecadienoyl, 18:2(9Z,12Z)/16:2(7Z,10Z)) + Oxidized ferredoxin + 4 NADPH + O2 => Digalactosyldiacylglycerol (1-(9Z,12Z)-octadecadienoyl,2-(4Z,7Z,10Z)-hexadecatrienoyl, 18:2(9Z,12Z)/16:3(4Z,7Z,10Z)) + Reduced ferredoxin + 2 H2O + 4 NADP+ in the cytosol. Digalatcosyldiacylglycerol 16-carbon delta4-desaturase (18:2(9Z,12Z)/16:3(4Z,7Z,10Z)), encoded by CF002567.mRNA-p1.
- Digalactosyldiacylglycerol (1-(9Z,12Z)-octadecadienoyl,2-(4Z,7Z,10Z)-hexadecatrienoyl, 18:2(9Z,12Z)/16:3(4Z,7Z,10Z)) + Oxidized ferredoxin + 4 NADPH + O2 => Digalactosyldiacylglycerol (1-(9Z,12Z,15Z)-octadecatrienoyl,2-(4Z,7Z,10Z)-hexadecatrienoyl, 18:3(9Z,12Z,15Z)/16:3(4Z,7Z,10Z)) + Reduced ferredoxin + 2 H2O + 4 NADP+ in the cytosol. Omega-3 desaturase (18:3(9Z,12Z,15Z)/16:3(4Z,7Z,10Z)) (DGDG), encoded by CF002567.mRNA-p1.
- Digalactosyldiacylglycerol (1-(9Z,12Z,15Z)-octadecatrienoyl,2-(4Z,7Z,10Z)-hexadecatrienoyl, 18:3(9Z,12Z,15Z)/16:3(4Z,7Z,10Z)) + Oxidized ferredoxin + 4 NADPH + O2 => Digalactosyldiacylglycerol (1-(9Z,12Z,15Z)-octadecatrienoyl,2-(4Z,7Z,10Z,13Z)-hexadecatetraenoyl, 18:3(9Z,12Z,15Z)/16:4(4Z,7Z,10Z,13Z)) + Reduced ferredoxin + 2 H2O + 4 NADP+ in the cytosol. Digalatcosyldiacylglycerol 16-carbon delta4-desaturase (18:3(9Z,12Z,15Z)/16:4(4Z,7Z,10Z,13Z)), encoded by CF002567.mRNA-p1.
- Reduced ferredoxin + 2 Plastocyanin(Cu2+) => Oxidized ferredoxin + 4 H+ + 2 Plastocyanin(Cu+) in the cytosol. Cyclic Electron Flow, encoded by CF002567.mRNA-p1.
- Oxidized ferredoxin + Monogalactosyldiacylglycerol (1-(9Z,12Z)-octadecadienoyl,2-(7Z,10Z)-hexadecadienoyl, 18:2(9Z,12Z)/16:2(7Z,10Z)) + 4 NADPH + O2 => Reduced ferredoxin + 2 H2O + Monogalactosyldiacylglycerol (1-(9Z,12Z)-octadecadienoyl,2-(4Z,7Z,10Z)-hexadecatrienoyl, 18:2(9Z,12Z)/16:3(4Z,7Z,10Z)) + 4 NADP+ in the cytosol. Monogalatcosyldiacylglycerol 16-carbon delta4-desaturase (18:2(9Z,12Z)/16:3(4Z,7Z,10Z)), encoded by CF002567.mRNA-p1.
- Beta-Carotene + Reduced ferredoxin + O2 => Echinenone + Oxidized ferredoxin + H2O + 2 H+ in the cytosol. Beta-carotene ketolase, encoded by CF002567.mRNA-p1.
- Digalactosyldiacylglycerol (1-(9Z)-octadecenoyl,2-hexadecanoyl, 18:1(9Z)/16:0) + Oxidized ferredoxin + 4 NADPH + O2 => Digalactosyldiacylglycerol (1-(9Z)-octadecenoyl,2-(7Z)-hexadecenoyl, 18:1(9Z)/16:1(7Z)) + Reduced ferredoxin + 2 H2O + 4 NADP+ in the cytosol. Digalatcosyldiacylglycerol palmitate delta7-desaturase (18:1(9Z)/16:1(7Z)), encoded by CF002567.mRNA-p1.
- Digalactosyldiacylglycerol (1-(9Z)-octadecenoyl,2-(7Z)-hexadecenoyl, 18:1(9Z)/16:1(7Z)) + Oxidized ferredoxin + 4 NADPH + O2 => Digalactosyldiacylglycerol (1-(9Z,12Z)-octadecadienoyl,2-(7Z)-hexadecenoyl, 18:2(9Z,12Z)/16:1(7Z)) + Reduced ferredoxin + 2 H2O + 4 NADP+ in the cytosol. Omega-6 desaturase (18:2(9Z,12Z)/16:1(7Z)) (DGDG), encoded by CF002567.mRNA-p1.
- Digalactosyldiacylglycerol (1-(9Z,12Z)-octadecadienoyl,2-(7Z)-hexadecenoyl, 18:2(9Z,12Z)/16:1(7Z)) + Oxidized ferredoxin + 4 NADPH + O2 => Digalactosyldiacylglycerol (1-(9Z,12Z)-octadecadienoyl,2-(7Z,10Z)-hexadecadienoyl, 18:2(9Z,12Z)/16:2(7Z,10Z)) + Reduced ferredoxin + 2 H2O + 4 NADP+ in the cytosol. Omega-6 desaturase (18:2(9Z,12Z)/16:2(7Z,10Z)) (DGDG), encoded by CF002567.mRNA-p1.
- Digalactosyldiacylglycerol (1-(9Z,12Z)-octadecadienoyl,2-(7Z,10Z)-hexadecadienoyl, 18:2(9Z,12Z)/16:2(7Z,10Z)) + Oxidized ferredoxin + 4 NADPH + O2 => Digalactosyldiacylglycerol (1-(9Z,12Z)-octadecadienoyl,2-(7Z,10Z,13Z)-hexadecatrienoyl, 18:2(9Z,12Z)/16:3(7Z,10Z,13Z)) + Reduced ferredoxin + 2 H2O + 4 NADP+ in the cytosol. Omega-3 desaturase (18:2(9Z,12Z)/16:3(7Z,10Z,13Z)) (DGDG), encoded by CF002567.mRNA-p1.
- Digalactosyldiacylglycerol (1-(9Z,12Z)-octadecadienoyl,2-(7Z,10Z,13Z)-hexadecatrienoyl, 18:2(9Z,12Z)/16:3(7Z,10Z,13Z)) + Oxidized ferredoxin + 4 NADPH + O2 => Digalactosyldiacylglycerol (1-(9Z,12Z,15Z)-octadecatrienoyl,2-(7Z,10Z,13Z)-hexadecatrienoyl, 18:3(9Z,12Z,15Z)/16:3(7Z,10Z,13Z)) + Reduced ferredoxin + 2 H2O + 4 NADP+ in the cytosol. Omega-3 desaturase (18:3(9Z,12Z,15Z)/16:3(7Z,10Z,13Z)) (DGDG), encoded by CF002567.mRNA-p1.
- Digalactosyldiacylglycerol (1-(9Z,12Z,15Z)-octadecatrienoyl,2-(7Z,10Z,13Z)-hexadecatrienoyl, 18:3(9Z,12Z,15Z)/16:3(7Z,10Z,13Z)) + Oxidized ferredoxin + 4 NADPH + O2 => Digalactosyldiacylglycerol (1-(9Z,12Z,15Z)-octadecatrienoyl,2-(4Z,7Z,10Z,13Z)-hexadecatetraenoyl, 18:3(9Z,12Z,15Z)/16:4(4Z,7Z,10Z,13Z)) + Reduced ferredoxin + 2 H2O + 4 NADP+ in the cytosol. Omega-3 desaturase (18:3(9Z,12Z,15Z)/16:4(4Z,7Z,10Z,13Z)) (DGDG), encoded by CF002567.mRNA-p1.
- 2-Oxoglutarate + 2 Reduced ferredoxin + L-Glutamine => 2 Oxidized ferredoxin + 2 L-Glutamate + 2 H+ in the cytosol. Glutamate synthase (ferrodoxin dependent), encoded by CF002567.mRNA-p1.
- Oxidized ferredoxin + Monogalactosyldiacylglycerol (1-(9Z,12Z)-octadecadienoyl,2-(4Z,7Z,10Z)-hexadecatrienoyl, 18:2(9Z,12Z)/16:3(4Z,7Z,10Z)) + 4 NADPH + O2 => Reduced ferredoxin + 2 H2O + Monogalactosyldiacylglycerol (1-(9Z,12Z)-octadecadienoyl,2-(4Z,7Z,10Z,13Z)-hexadecatetraenoyl, 18:2(9Z,12Z)/16:4(4Z,7Z,10Z,13Z)) + 4 NADP+ in the cytosol. Omega-3 desaturase (18:2(9Z,12Z)/16:4(4Z,7Z,10Z,13Z)), encoded by CF002567.mRNA-p1.
- Oxidized ferredoxin + Monogalactosyldiacylglycerol (1-(9Z,12Z)-octadecadienoyl,2-(4Z,7Z,10Z,13Z)-hexadecatetraenoyl, 18:2(9Z,12Z)/16:4(4Z,7Z,10Z,13Z)) + 4 NADPH + O2 => Reduced ferredoxin + 2 H2O + Monogalactosyldiacylglycerol (1-(9Z,12Z,15Z)-octadecatrienoyl,2-(4Z,7Z,10Z,13Z)-hexadecatetraenoyl, 18:3(9Z,12Z,15Z)/16:4(4Z,7Z,10Z,13Z)) + 4 NADP+ in the cytosol. Omega-3 desaturase (18:3(9Z,12Z,15Z)/16:4(4Z,7Z,10Z,13Z)) (MGDG), encoded by CF002567.mRNA-p1.
- Oxidized ferredoxin + Monogalactosyldiacylglycerol (1-(9Z,12Z,15Z)-octadecatrienoyl,2-(7Z,10Z,13Z)-hexadecatrienoyl, 18:3(9Z,12Z,15Z)/16:3(7Z,10Z,13Z)) + 4 NADPH + O2 => Reduced ferredoxin + 2 H2O + Monogalactosyldiacylglycerol (1-(9Z,12Z,15Z)-octadecatrienoyl,2-(4Z,7Z,10Z,13Z)-hexadecatetraenoyl, 18:3(9Z,12Z,15Z)/16:4(4Z,7Z,10Z,13Z)) + 4 NADP+ in the cytosol. Omega-3 desaturase (18:3(9Z,12Z,15Z)/16:4(4Z,7Z,10Z,13Z)) (MGDG), encoded by CF002567.mRNA-p1.